A KEGG organism pathway
Organism: Chlamydia trachomatis K/SotonK1 (Prokaryotes > Bacteria > Chlamydiota > Chlamydia)
Projected from a reference pathway through KEGG orthologs, so not all of it need apply to this organism.

## Reaction sequence 1
(1) Pyruvate + Thiamin diphosphate => 2-(alpha-Hydroxyethyl)thiamine diphosphate. Pyruvate + Thiamin diphosphate <=> 2-(alpha-Hydroxyethyl)thiamine diphosphate + CO2 (R00014, EC 1.2.4.1). Catalysed by pyruvate dehydrogenase E1 component subunit alpha: SOTONK1_00254; pyruvate dehydrogenase E1 component subunit beta: SOTONK1_00255.
(2) 2-(alpha-Hydroxyethyl)thiamine diphosphate + Enzyme N6-(lipoyl)lysine <=> [Dihydrolipoyllysine-residue acetyltransferase] S-acetyldihydrolipoyllysine + Thiamin diphosphate (R03270, EC 1.2.4.1). Catalysed by pyruvate dehydrogenase E1 component subunit alpha: SOTONK1_00254; pyruvate dehydrogenase E1 component subunit beta: SOTONK1_00255.
(3) [Dihydrolipoyllysine-residue acetyltransferase] S-acetyldihydrolipoyllysine => Acetyl-CoA + Enzyme N6-(dihydrolipoyl)lysine. Acetyl-CoA + Enzyme N6-(dihydrolipoyl)lysine <=> CoA + [Dihydrolipoyllysine-residue acetyltransferase] S-acetyldihydrolipoyllysine (R02569, EC 2.3.1.12). Catalysed by pyruvate dehydrogenase E2 component (dihydrolipoyllysine-residue acetyltransferase): SOTONK1_00256.
* Alternative to steps 1-3: Pyruvate => Acetyl-CoA. Pyruvate + CoA + NAD+ <=> Acetyl-CoA + CO2 + NADH + H+ (R00209, EC 1.2.1.104). Catalysed by pyruvate dehydrogenase E1 component subunit alpha: SOTONK1_00254; pyruvate dehydrogenase E1 component subunit beta: SOTONK1_00255; dihydrolipoyl dehydrogenase: SOTONK1_00590; pyruvate dehydrogenase E2 component (dihydrolipoyllysine-residue acetyltransferase): SOTONK1_00256.
(4) Enzyme N6-(dihydrolipoyl)lysine <=> Enzyme N6-(lipoyl)lysine. Enzyme N6-(dihydrolipoyl)lysine + NAD+ <=> Enzyme N6-(lipoyl)lysine + NADH + H+ (R07618, EC 1.8.1.4). Catalysed by dihydrolipoyl dehydrogenase: SOTONK1_00590.

## Reaction sequence 2 (genes listed for only part of it)
(1) Octanoyl-[acp] => [Lipoyl-carrier protein E2]-N6-octanoyl-L-lysine. Reaction R12427. No gene is listed for this step.
(2) [Lipoyl-carrier protein E2]-N6-octanoyl-L-lysine => Enzyme N6-(dihydrolipoyl)lysine. [Lipoyl-carrier protein E2]-N6-octanoyl-L-lysine + [Fe-S] cluster scaffold protein carrying a [4Fe-4S]2+ cluster + 2 S-Adenosyl-L-methionine + 2 Reduced [2Fe-2S] ferredoxin + 8 H+ <=> Enzyme N6-(dihydrolipoyl)lysine + [Fe-S] cluster scaffold protein + 2 Hydrogen sulfide + 4 Fe2+ + 2 L-Methionine + 2 5'-Deoxyadenosine + 2 Oxidized [2Fe-2S] ferredoxin (R12423, EC 2.8.1.8). Catalysed by lipoyl synthase: SOTONK1_00591.
(3) From the substrate of step 1: Octanoyl-[acp] => [Glycine cleavage system H]-N6-octanoyl-L-lysine. Reaction R12428. No gene is listed for this step.
(4) [Glycine cleavage system H]-N6-octanoyl-L-lysine => Dihydrolipoylprotein. [Glycine cleavage system H]-N6-octanoyl-L-lysine + [Fe-S] cluster scaffold protein carrying a [4Fe-4S]2+ cluster + 2 S-Adenosyl-L-methionine + 2 Reduced [2Fe-2S] ferredoxin + 8 H+ <=> Dihydrolipoylprotein + [Fe-S] cluster scaffold protein + 2 Hydrogen sulfide + 4 Fe2+ + 2 L-Methionine + 2 5'-Deoxyadenosine + 2 Oxidized [2Fe-2S] ferredoxin (R12424, EC 2.8.1.8). Catalysed by lipoyl synthase: SOTONK1_00591.

## Further reactions
* Dihydrolipoylprotein <=> Lipoylprotein. Dihydrolipoylprotein + NAD+ <=> Lipoylprotein + NADH + H+ (R03815, EC 1.8.1.4). Catalysed by dihydrolipoyl dehydrogenase: SOTONK1_00590.
* 2-Oxoglutarate + Thiamin diphosphate => 3-Carboxy-1-hydroxypropyl-ThPP. 2-Oxoglutarate + Thiamin diphosphate <=> 3-Carboxy-1-hydroxypropyl-ThPP + CO2 (R00621, EC 1.2.4.2). Catalysed by 2-oxoglutarate dehydrogenase E1 component: SOTONK1_00056.
* 3-Carboxy-1-hydroxypropyl-ThPP + Enzyme N6-(lipoyl)lysine <=> [Dihydrolipoyllysine-residue succinyltransferase] S-succinyldihydrolipoyllysine + Thiamin diphosphate (R03316, EC 1.2.4.2). Catalysed by 2-oxoglutarate dehydrogenase E1 component: SOTONK1_00056.
* Links Thiamin diphosphate + 3-Methyl-2-oxobutanoic acid and 2-Methyl-1-hydroxypropyl-ThPP. 3-Methyl-2-oxobutanoic acid + Thiamin diphosphate <=> 2-Methyl-1-hydroxypropyl-ThPP + CO2 (R07599, EC 1.2.4.4). Catalysed by 2-oxoisovalerate dehydrogenase E1 component: SOTONK1_00356.
* Links 2-Methyl-1-hydroxypropyl-ThPP + Enzyme N6-(lipoyl)lysine and Thiamin diphosphate + [Dihydrolipoyllysine-residue (2-methylpropanoyl)transferase] S-(2-methylpropanoyl)dihydrolipoyllysine. 2-Methyl-1-hydroxypropyl-ThPP + Enzyme N6-(lipoyl)lysine <=> [Dihydrolipoyllysine-residue (2-methylpropanoyl)transferase] S-(2-methylpropanoyl)dihydrolipoyllysine + Thiamin diphosphate (R07600, EC 1.2.4.4). Catalysed by 2-oxoisovalerate dehydrogenase E1 component: SOTONK1_00356.
* Links Thiamin diphosphate + 4-Methyl-2-oxopentanoate and 3-Methyl-1-hydroxybutyl-ThPP. 4-Methyl-2-oxopentanoate + Thiamin diphosphate <=> 3-Methyl-1-hydroxybutyl-ThPP + CO2 (R07601, EC 1.2.4.4). Catalysed by 2-oxoisovalerate dehydrogenase E1 component: SOTONK1_00356.
* Links 3-Methyl-1-hydroxybutyl-ThPP + Enzyme N6-(lipoyl)lysine and Thiamin diphosphate + [Dihydrolipoyllysine-residue (2-methylpropanoyl)transferase] S-(3-methylbutanoyl)dihydrolipoyllysine. 3-Methyl-1-hydroxybutyl-ThPP + Enzyme N6-(lipoyl)lysine <=> [Dihydrolipoyllysine-residue (2-methylpropanoyl)transferase] S-(3-methylbutanoyl)dihydrolipoyllysine + Thiamin diphosphate (R07602, EC 1.2.4.4). Catalysed by 2-oxoisovalerate dehydrogenase E1 component: SOTONK1_00356.
* Links Thiamin diphosphate + (S)-3-Methyl-2-oxopentanoic acid and 2-Methyl-1-hydroxybutyl-ThPP. (S)-3-Methyl-2-oxopentanoic acid + Thiamin diphosphate <=> 2-Methyl-1-hydroxybutyl-ThPP + CO2 (R07603, EC 1.2.4.4). Catalysed by 2-oxoisovalerate dehydrogenase E1 component: SOTONK1_00356.
* Links 2-Methyl-1-hydroxybutyl-ThPP + Enzyme N6-(lipoyl)lysine and Thiamin diphosphate + [Dihydrolipoyllysine-residue (2-methylpropanoyl)transferase] S-(2-methylbutanoyl)dihydrolipoyllysine. 2-Methyl-1-hydroxybutyl-ThPP + Enzyme N6-(lipoyl)lysine <=> [Dihydrolipoyllysine-residue (2-methylpropanoyl)transferase] S-(2-methylbutanoyl)dihydrolipoyllysine + Thiamin diphosphate (R07604, EC 1.2.4.4). Catalysed by 2-oxoisovalerate dehydrogenase E1 component: SOTONK1_00356.
* [Dihydrolipoyllysine-residue succinyltransferase] S-glutaryldihydrolipoyllysine => Enzyme N6-(dihydrolipoyl)lysine + Glutaryl-CoA. Glutaryl-CoA + Enzyme N6-(dihydrolipoyl)lysine <=> CoA + [Dihydrolipoyllysine-residue succinyltransferase] S-glutaryldihydrolipoyllysine (R02571, EC 2.3.1.61). Catalysed by 2-oxoglutarate dehydrogenase E2 component (dihydrolipoamide succinyltransferase): SOTONK1_00419, SOTONK1_00057.
* [Dihydrolipoyllysine-residue succinyltransferase] S-succinyldihydrolipoyllysine => Succinyl-CoA + Enzyme N6-(dihydrolipoyl)lysine. Succinyl-CoA + Enzyme N6-(dihydrolipoyl)lysine <=> CoA + [Dihydrolipoyllysine-residue succinyltransferase] S-succinyldihydrolipoyllysine (R02570, EC 2.3.1.61). Catalysed by 2-oxoglutarate dehydrogenase E2 component (dihydrolipoamide succinyltransferase): SOTONK1_00419, SOTONK1_00057.
* (R)-Lipoate => Lipoyl-AMP. ATP + (R)-Lipoate <=> Diphosphate + Lipoyl-AMP (R07770, EC 6.3.1.20). Catalysed by lipoate---protein ligase: SOTONK1_00529, SOTONK1_00294.
* Octanoic acid => [Lipoyl-carrier protein E2]-N6-octanoyl-L-lysine. ATP + Octanoic acid + Lipoyl-carrier protein E2 <=> [Lipoyl-carrier protein E2]-N6-octanoyl-L-lysine + AMP + Diphosphate (R12429, EC 6.3.1.20). Catalysed by lipoate---protein ligase: SOTONK1_00529, SOTONK1_00294.
* (R)-Lipoate => Lipoylprotein. ATP + (R)-Lipoate + Glycine cleavage system H <=> Lipoylprotein + AMP + Diphosphate (R12433, EC 6.3.1.20). Catalysed by lipoate---protein ligase: SOTONK1_00529, SOTONK1_00294.
* Dihydrolipoate => Dihydrolipoyl-AMP. ATP + Dihydrolipoate <=> Dihydrolipoyl-AMP + Diphosphate (R12434). Catalysed by lipoate---protein ligase: SOTONK1_00529, SOTONK1_00294.
* (R)-Lipoate => Enzyme N6-(lipoyl)lysine. ATP + (R)-Lipoate + Lipoyl-carrier protein E2 <=> Enzyme N6-(lipoyl)lysine + AMP + Diphosphate (R12449, EC 6.3.1.20). Catalysed by lipoate---protein ligase: SOTONK1_00529, SOTONK1_00294.

## Other genes on the map
* SOTONK1_00291: glycine cleavage system protein H [K02437]

This pathway is Lipoic acid metabolism - Chlamydia trachomatis K/SotonK1.
KEGG pathway ctrk00785
Class: Metabolism > Metabolism of cofactors and vitamins

## Modules complete in this genome
* Pyruvate oxidation, pyruvate => acetyl-CoA (M00307)
